One subsystem of EMBL GEMs Bacillus massilioanorexius AP8, a genome-scale metabolic model of Bacillus massilioanorexius AP8: 3 reactions and 5 genes.
The model file names no subsystems; reactions are grouped by the subsystem or pathway that their identifiers have in BiGG, VMH, KEGG or MetaCyc, so a group may be only a fragment of its pathway.

1. Fatty acid  CoA ligase  hexadecanoate, EC 6.2.1.3
   ATP + CoA + Hexadecanoate (n-C16:0) → AMP + Palmitoyl-CoA (n-C16:0CoA) + Diphosphate  (cytosol)
   Genes: WP_019240405.1 or WP_019241232.1 or WP_019241411.1 or WP_019242848.1 or WP_019243475.1

2. Fatty acid  CoA ligase  hexadecenoate
   ATP + CoA + Hexadecenoate (n-C16:1) → AMP + Hexadecenoyl-CoA (n-C16:1CoA) + Diphosphate  (cytosol)
   Genes: WP_019240405.1 or WP_019241232.1 or WP_019241411.1 or WP_019242848.1

3. Fatty acid  CoA ligase  octadecenoate
   ATP + CoA + Octadecenoate (n-C18:1) → AMP + Octadecenoyl-CoA (n-C18:1CoA) + Diphosphate  (cytosol)
   Genes: WP_019240405.1 or WP_019241232.1 or WP_019241411.1 or WP_019242848.1

Subsystem: Fatty acid activation